Cardiolipin Biosynthesis CL(i-13:0/a-15:0/21:0/21:0) (SMP0417125)

Organism: Mus musculus
Category: Metabolite Pathway / Metabolic

Description
Cardiolipin (CL) is an important component of the inner mitochondrial membrane where it constitutes about 20% of the total lipid composition. It is essential for the optimal function of numerous enzymes that are involved in mitochondrial energy metabolism (Wikipedia). Cardiolipin biosynthesis occurs mainly in the mitochondria, but there also exists an alternative synthesis route for CDP-diacylglycerol that takes place in the endoplasmic reticulum. This second route may supplement this pathway. All membrane-localized enzymes are coloured dark green in the image. First, dihydroxyacetone phosphate (or glycerone phosphate) from glycolysis is used by the cytosolic enzyme glycerol-3-phosphate dehydrogenase [NAD(+)] to synthesize sn-glycerol 3-phosphate. Second, the mitochondrial outer membrane enzyme glycerol-3-phosphate acyltransferase esterifies an acyl-group to the sn-1 position of sn-glycerol 3-phosphate to form 1-acyl-sn-glycerol 3-phosphate (lysophosphatidic acid or LPA). Third, the enzyme 1-acyl-sn-glycerol-3-phosphate acyltransferase converts LPA into phosphatidic acid (PA or 1,2-diacyl-sn-glycerol 3-phosphate) by esterifying an acyl-group to the sn-2 position of the glycerol backbone. PA is then transferred to the inner mitochondrial membrane to continue cardiolipin synthesis. Fourth, magnesium-dependent phosphatidate cytidylyltransferase catalyzes the conversion of PA into CDP-diacylglycerol. Fifth, CDP-diacylglycerol--glycerol-3-phosphate 3-phosphatidyltransferase synthesizes phosphatidylglycerophosphate (PGP). Sixth, phosphatidylglycerophosphatase and protein-tyrosine phosphatase dephosphorylates PGP to form phosphatidylglycerol (PG). Last, cardiolipin synthase catalyzes the synthesis of cardiolipin by transferring a phosphatidyl group from a second CDP-diacylglycerol to PG. It requires a divalent metal cation cofactor.

Proteins
Glycerol-3-phosphate dehydrogenase [NAD(+)], cytoplasmic (Gpd1, P13707); Glycerol-3-phosphate dehydrogenase [NAD(+)], cytoplasmic (Gpd1, Q5DTS5); 1-Acyl-sn-glycerol-3-phosphate acyltransferase epsilon (Agpat5, Q9D1E8); 1-acyl-sn-glycerol-3-phosphate acyltransferase epsilon (Agpat5, Q8CGN6); Phosphatidate cytidylyltransferase 2 (Cds2, Q99L43); Phosphatidate cytidylyltransferase 2 (Cds2, Q6NSU1); CDP-diacylglycerol--glycerol-3-phosphate 3-phosphatidyltransferase, mitochondrial (Pgs1, Q8BHF7); CDP-diacylglycerol--glycerol-3-phosphate 3-phosphatidyltransferase, mitochondrial (Pgs1, Q8R4R7); Phosphatidylglycerophosphatase and protein-tyrosine phosphatase 1 (Ptpmt1, Q66GT5); Phosphatidylglycerophosphatase and protein-tyrosine phosphatase 1 (Ptpmt1, Q9D622); Glycerol-3-phosphate acyltransferase; Cardiolipin synthase

Genes in the diagram
Gpam, Crls1

Metabolites
Anteisopentadecanoyl-CoA; CDP-DG(i-13:0/a-15:0); Coenzyme A; Cytidine monophosphate; Cytidine triphosphate; Dihydroxyacetone phosphate; Glycerol 3-phosphate; Hydrogen Ion; Isotridecanoyl-CoA; LysoPA(i-13:0/0:0); NAD; NADH; PA(i-13:0/a-15:0); PG(16:0/16:0); PGP(i-13:0/a-15:0); Phosphate; Pyrophosphate; Water

Reactions among these elements
1. Dihydroxyacetone phosphate + NADH => Glycerol 3-phosphate + NAD; catalysed by Glycerol-3-phosphate dehydrogenase [NAD(+)], cytoplasmic (Gpd1)
2. Isotridecanoyl-CoA + Glycerol 3-phosphate => Coenzyme A + LysoPA(i-13:0/0:0); catalysed by Glycerol-3-phosphate acyltransferase
3. LysoPA(i-13:0/0:0) + Anteisopentadecanoyl-CoA => PA(i-13:0/a-15:0) + Coenzyme A; catalysed by 1-Acyl-sn-glycerol-3-phosphate acyltransferase epsilon
4. Cytidine triphosphate + PA(i-13:0/a-15:0) => Pyrophosphate + CDP-DG(i-13:0/a-15:0); catalysed by Phosphatidate cytidylyltransferase 2
5. CDP-DG(i-13:0/a-15:0) + Glycerol 3-phosphate => PGP(i-13:0/a-15:0) + Cytidine monophosphate; catalysed by CDP-diacylglycerol--glycerol-3-phosphate 3-phosphatidyltransferase, mitochondrial

References
PMID 3027100, PMID 3755721, PMID 3015943, PMID 1721057, PMID 16682971, PMID 16141072